SRR9275321.asm1 (Gibbons-Lab/2021_microbiome_course_data): Secondary transporters
Organism: an organism or community that the file does not name
6 reactions and 4 genes.
The model file names no subsystems; reactions are grouped by the subsystem or pathway that their identifiers have in BiGG, VMH, KEGG or MetaCyc, so a group may be only a fragment of its pathway.

1. CELBt2
   Cellobiose [extracellular space] + H+ [extracellular space] → Cellobiose [cytosol] + H+ [cytosol]
   Genes: k141_9_3

2. GALt2_3
   Beta D-Galactose [extracellular space] + H+ [extracellular space] → Beta D-Galactose [cytosol] + H+ [cytosol]
   Genes: k141_9_3

3. GLCAt2
   Alpha D-glucose [extracellular space] + H+ [extracellular space] → Alpha D-glucose [cytosol] + H+ [cytosol]
   Genes: k141_9_3

4. NAt6
   H+ [extracellular space] + Sodium [extracellular space] → H+ [cytosol] + Sodium [cytosol]
   Genes: k141_38_130

5. D sorbitol transport in via proton symport
   H+ [extracellular space] + D-Sorbitol [extracellular space] → H+ [cytosol] + D-Sorbitol [cytosol]
   Genes: k141_9_11 or k141_9_3

6. XANt3
   Uracil [extracellular space] + Xanthine [extracellular space] → Uracil [cytosol] + Xanthine [cytosol]
   Genes: k141_36_113